One subsystem of AGORA 1.03 Pediococcus acidilactici DSM 20284, a genome-scale metabolic model of Pediococcus acidilactici DSM 20284: 30 reactions and 34 genes.

1. 6-phospho-beta-glucosidase, EC 3.2.1.86
   H2O + Salicin 6-phosphate => 2-(Hydroxymethyl)phenol + D-Glucose 6-phosphate  (cytosol)
   Genes: 862514.3.peg.1217 or (862514.3.peg.1385 and 862514.3.peg.1386) or 862514.3.peg.1534 or 862514.3.peg.1831 or 862514.3.peg.39 or 862514.3.peg.470

2. alpha-D-Glucose 6-phosphate ketol-isomerase, EC 5.1.3.15, 5.3.1.9
   D-Glucose 6-phosphate <=> beta-D-glucose 6-phosphate  (cytosol)
   Genes: 862514.3.peg.772

3. beta-D-Glucose 6-phosphate ketol-isomerase, EC 5.3.1.9
   beta-D-glucose 6-phosphate <=> D-Fructose 6-phosphate  (cytosol)
   Genes: 862514.3.peg.772

4. Phosphofructokinase, EC 2.7.1.11
   ATP + D-Fructose 6-phosphate => ADP + D-Fructose 1,6-bisphosphate + H+  (cytosol)
   Genes: 862514.3.peg.504

5. Fructose-Bisphosphate Aldolase, EC 4.1.2.13
   D-Fructose 1,6-bisphosphate <=> Dihydroxyacetone phosphate + Glyceraldehyde 3-phosphate  (cytosol)
   Genes: 862514.3.peg.774

6. Triose-Phosphate Isomerase, EC 5.3.1.1
   Dihydroxyacetone phosphate <=> Glyceraldehyde 3-phosphate  (cytosol)
   Genes: 862514.3.peg.1649

7. Glyceraldehyde-3-Phosphate Dehydrogenase, EC 1.2.1.12, 1.2.1.59
   Glyceraldehyde 3-phosphate + NAD+ + phosphate <=> 3-Phospho-D-glyceroyl phosphate + H+ + NADH  (cytosol)
   Genes: 862514.3.peg.1651

8. Acylphosphatase, EC 3.6.1.7
   3-Phospho-D-glyceroyl phosphate + H2O => 3-Phospho-D-glycerate + H+ + phosphate  (cytosol)
   Genes: 862514.3.peg.163

9. Phosphoglycerate Kinase, EC 2.7.2.3
   3-Phospho-D-glycerate + ATP <=> 3-Phospho-D-glyceroyl phosphate + ADP  (cytosol)
   Genes: 862514.3.peg.1650

10. Phosphoglycerate Mutase, EC 5.4.2.1, 5.4.2.11, 5.4.2.12
   D-Glycerate 2-phosphate <=> 3-Phospho-D-glycerate  (cytosol)
   Genes: 862514.3.peg.1143 or 862514.3.peg.941

11. Fructose-Bisphosphatase, EC 3.1.3.11
   D-Fructose 1,6-bisphosphate + H2O => D-Fructose 6-phosphate + phosphate  (cytosol)
   Genes: 862514.3.peg.1417

12. Glucose-6-Phosphate Isomerase, EC 5.3.1.9
   D-Glucose 6-phosphate <=> D-Fructose 6-phosphate  (cytosol)
   Genes: 862514.3.peg.772

13. Phosphoglucomutase, EC 5.4.2.2, 5.4.2.5, 5.4.2.8
   D-Glucose 1-phosphate <=> D-Glucose 6-phosphate  (cytosol)

14. Salicin 6 phosphate glucohydrolase
   H2O + Salicin 6-phosphate => 2-(Hydroxymethyl)phenol + beta-D-glucose 6-phosphate  (cytosol)
   Genes: 862514.3.peg.1217 or (862514.3.peg.1385 and 862514.3.peg.1386) or 862514.3.peg.1534 or 862514.3.peg.1831 or 862514.3.peg.39 or 862514.3.peg.470

15. Arbutin 6-phosphate glucohydrolase, EC 3.2.1.86
   Arbutin 6-phosphate + H2O => D-Glucose 6-phosphate + Hydroquinone  (cytosol)
   Genes: 862514.3.peg.1217 or (862514.3.peg.1385 and 862514.3.peg.1386) or 862514.3.peg.1534 or 862514.3.peg.1831 or 862514.3.peg.39 or 862514.3.peg.470

16. Arbutin 6-phosphate glucohydrolase
   Arbutin 6-phosphate + H2O => beta-D-glucose 6-phosphate + Hydroquinone  (cytosol)
   Genes: 862514.3.peg.1217 or (862514.3.peg.1385 and 862514.3.peg.1386) or 862514.3.peg.1534 or 862514.3.peg.1831 or 862514.3.peg.39 or 862514.3.peg.470

17. alcohol dehydrogenase (ethanol), EC 1.1.1.1, 1.1.1.71
   ethanol + NAD+ <=> acetaldehyde + H+ + NADH  (cytosol)
   Genes: 862514.3.peg.1592 or 862514.3.peg.65 or 862514.3.peg.967

18. 6-phospho-beta-glucosidase
   6-Phospho-beta-D-glucosyl-(1,4)-D-glucose + H2O => D-Glucose 6-phosphate + D-glucose  (cytosol)
   Genes: 862514.3.peg.1217 or (862514.3.peg.1385 and 862514.3.peg.1386) or 862514.3.peg.1534 or 862514.3.peg.1831 or 862514.3.peg.39 or 862514.3.peg.470

19. aldose 1-epimerase (glucose), reversible
   beta D-glucose <=> D-glucose  (cytosol)
   Genes: 862514.3.peg.1193 or 862514.3.peg.47 or 862514.3.peg.97

20. Hexokinase (D-Glucose:ATP), EC 2.7.1.1, 2.7.1.2
   ATP + D-glucose => ADP + D-Glucose 6-phosphate + H+  (cytosol)
   Genes: 862514.3.peg.178

21. Enolase, EC 4.2.1.11
   D-Glycerate 2-phosphate <=> H2O + Phosphoenolpyruvate  (cytosol)
   Genes: 862514.3.peg.1144 or 862514.3.peg.1648

22. Pyruvate Kinase, EC 2.7.1.40
   ADP + H+ + Phosphoenolpyruvate => ATP + pyruvate  (cytosol)
   Genes: 862514.3.peg.503

23. L-Lactate Dehydrogenase, EC 1.1.1.27
   (S)-lactate + NAD+ <=> H+ + NADH + pyruvate  (cytosol)
   Genes: 862514.3.peg.1487 or 862514.3.peg.983

24. pyruvate dehydrogenase (lipoamide), EC 1.2.4.1
   H+ + lipoamide + pyruvate => S-Acetyldihydrolipoamide + CO2  (cytosol)

25. pyruvate dehydrogenase (dihydrolipoamide) reversible, EC 2.3.1.12, 2.3.1.168
   S-Acetyldihydrolipoamide + CoA <=> Acetyl-CoA + dihydrolipoamide  (cytosol)
   Genes: 862514.3.peg.1212

26. pyruvate dehydrogenase (dihydrolipoamide dehydrogenase)
   dihydrolipoamide + NAD+ => H+ + lipoamide + NADH  (cytosol)
   Genes: 862514.3.peg.1211

27. phosphoenolpyruvate synthase, EC 2.7.9.2
   ATP + H2O + pyruvate => AMP + 2 H+ + Phosphoenolpyruvate + phosphate  (cytosol)
   Genes: 862514.3.peg.682

28. fructose-1-phosphate kinase, EC 2.7.1.56
   ATP + D-Fructose 1-phosphate => ADP + D-Fructose 1,6-bisphosphate + H+  (cytosol)
   Genes: 862514.3.peg.1415 or 862514.3.peg.599

29. ATPD-glucose 6-phosphotransferase
   ATP + beta D-glucose => ADP + beta-D-glucose 6-phosphate + H+  (cytosol)
   Genes: 862514.3.peg.178

30. Phosphofructokinase, EC 2.7.1.11, 2.7.1.144, 2.7.1.56
   ATP + D-Tagatose 6-phosphate => ADP + H+ + D-Tagatose 1,6-biphosphate  (cytosol)
   Genes: 862514.3.peg.1415 or 862514.3.peg.504 or 862514.3.peg.599

Subsystem: Glycolysis/gluconeogenesis